# Cardiolipin Biosynthesis CL(18:1(9Z)/20:4(5Z,8Z,11Z,14Z)/22:6(4Z,7Z,10Z,13Z,16Z,19Z)/22:6(4Z,7Z,10Z,13Z,16Z,19Z)) (SMP0079359, PW080375)

Organism: Bos taurus
Category: Metabolic

## Summary
Cardiolipin (CL) is an important component of the inner mitochondrial membrane where it constitutes about 20% of the total lipid composition. It is essential for the optimal function of numerous enzymes that are involved in mitochondrial energy metabolism. (Wikipedia) Cardiolipin biosynthesis occurs mainly in the mitochondria, but there also exists an alternative synthesis route for CDP-diacylglycerol that takes place in the endoplasmic reticulum. This second route may supplement this pathway. All membrane-localized enzymes are coloured dark green in the image. First, dihydroxyacetone phosphate (or glycerone phosphate) from glycolysis is used by the cytosolic enzyme glycerol-3-phosphate dehydrogenase [NAD(+)] to synthesize sn-glycerol 3-phosphate. Second, the mitochondrial outer membrane enzyme glycerol-3-phosphate acyltransferase esterifies an acyl-group to the sn-1 position of sn-glycerol 3-phosphate to form 1-acyl-sn-glycerol 3-phosphate (lysophosphatidic acid or LPA). Third, the enzyme 1-acyl-sn-glycerol-3-phosphate acyltransferase converts LPA into phosphatidic acid (PA or 1,2-diacyl-sn-glycerol 3-phosphate) by esterifying an acyl-group to the sn-2 position of the glycerol backbone. PA is then transferred to the inner mitochondrial membrane to continue cardiolipin synthesis. Fourth, magnesium-dependent phosphatidate cytidylyltransferase catalyzes the conversion of PA into CDP-diacylglycerol. Fifth, CDP-diacylglycerol--glycerol-3-phosphate 3-phosphatidyltransferase synthesizes phosphatidylglycerophosphate (PGP). Sixth, phosphatidylglycerophosphatase and protein-tyrosine phosphatase dephosphorylates PGP to form phosphatidylglycerol (PG). Last, cardiolipin synthase catalyzes the synthesis of cardiolipin by transferring a phosphatidyl group from a second CDP-diacylglycerol to PG. It requires a divalent metal cation cofactor.

## Proteins
Glycerol-3-phosphate dehydrogenase [NAD(+)], cytoplasmic (GPD1, Q5EA88); Phosphatidate cytidylyltransferase 2 (CDS2, A0JNC1); Dihydroxyacetone phosphate acyltransferase (GNPAT, A4IF87); CDP-diacylglycerol--glycerol-3-phosphate 3-phosphatidyltransferase, mitochondrial (PGS1, Q2KJ28); CRLS1 protein (CRLS1, A5PJS7); Protein tyrosine phosphatase, mitochondrial 1 (PTPMT1, Q2NKZ7); 1-acyl-sn-glycerol-3-phosphate acyltransferase delta (AGPAT4, Q5E9R2)

## Metabolites
Arachidonyl-CoA; CDP-DG(18:1(9Z)/20:4(5Z,8Z,11Z,14Z)); CDP-DG(22:6(4Z,7Z,10Z,13Z,16Z,19Z)/22:6(4Z,7Z,10Z,13Z,16Z,19Z)); CL(18:1(9Z)/20:4(5Z,8Z,11Z,14Z)/22:6(4Z,7Z,10Z,13Z,16Z,19Z)/22:6(4Z,7Z,10Z,13Z,16Z,19Z)); Coenzyme A; Cytidine monophosphate; Cytidine triphosphate; Dihydroxyacetone phosphate; Glycerol 3-phosphate; Hydrogen Ion; LPA(18:1(9Z)/0:0); NAD; NADH; Oleoyl-CoA; PA(18:1(9Z)/20:4(5Z,8Z,11Z,14Z)); PG(18:1(9Z)/20:4(5Z,8Z,11Z,14Z)); PGP(18:1(9Z)/20:4(5Z,8Z,11Z,14Z)); Phosphate; Pyrophosphate; Water

## Reactions and transport
1. NADH + Dihydroxyacetone phosphate + Hydrogen Ion => NAD + Glycerol 3-phosphate; enzyme: Glycerol-3-phosphate dehydrogenase [NAD(+)], cytoplasmic (GPD1)
2. Oleoyl-CoA + Glycerol 3-phosphate => Coenzyme A + LPA(18:1(9Z)/0:0); enzyme: Dihydroxyacetone phosphate acyltransferase (GNPAT)
3. LPA(18:1(9Z)/0:0) + Arachidonyl-CoA => PA(18:1(9Z)/20:4(5Z,8Z,11Z,14Z)) + Coenzyme A; enzyme: 1-acyl-sn-glycerol-3-phosphate acyltransferase delta (AGPAT4)
4. Transport: PA(18:1(9Z)/20:4(5Z,8Z,11Z,14Z)) [Mitochondrial Outer Membrane] => PA(18:1(9Z)/20:4(5Z,8Z,11Z,14Z)) [Mitochondrial Inner Membrane]
5. PA(18:1(9Z)/20:4(5Z,8Z,11Z,14Z)) + Cytidine triphosphate => CDP-DG(18:1(9Z)/20:4(5Z,8Z,11Z,14Z)) + Pyrophosphate; enzyme: Phosphatidate cytidylyltransferase 2 (CDS2); EC 2.7.7.41
6. CDP-DG(18:1(9Z)/20:4(5Z,8Z,11Z,14Z)) + Glycerol 3-phosphate => Cytidine monophosphate + PGP(18:1(9Z)/20:4(5Z,8Z,11Z,14Z)); enzyme: CDP-diacylglycerol--glycerol-3-phosphate 3-phosphatidyltransferase, mitochondrial (PGS1); EC 2.7.8.5
7. Water + PGP(18:1(9Z)/20:4(5Z,8Z,11Z,14Z)) => Phosphate + PG(18:1(9Z)/20:4(5Z,8Z,11Z,14Z)); enzyme: Protein tyrosine phosphatase, mitochondrial 1 (PTPMT1)
8. CDP-DG(22:6(4Z,7Z,10Z,13Z,16Z,19Z)/22:6(4Z,7Z,10Z,13Z,16Z,19Z)) + PG(18:1(9Z)/20:4(5Z,8Z,11Z,14Z)) => Cytidine monophosphate + CL(18:1(9Z)/20:4(5Z,8Z,11Z,14Z)/22:6(4Z,7Z,10Z,13Z,16Z,19Z)/22:6(4Z,7Z,10Z,13Z,16Z,19Z)); enzyme: CRLS1 protein (CRLS1)

## Linked pathways
Glycolysis via Dihydroxyacetone phosphate